2-oxoisovalerate decarboxylation to isobutanoyl-CoA in Hyphomicrobium nitrativorans
Subsystem of Hyphomicrobium-nitrativorans (paromita98/RECONSTRUCTION-OF-GENOME-SCALE-METABOLIC-MODEL), a genome-scale metabolic model of Hyphomicrobium nitrativorans. It holds 21 reactions and 11 genes.

reaction | equation | compartment | EC | gene rule | PMID
pyruvate:NAD+ 2-oxidoreductase (CoA-acetylating) | Pyruvate + NAD + CoA -> CO2 + NADH + Acetyl-CoA | cytosol | 1.2.4.1 | NC_022997_1_2274862_2275782 or NC_022997_1_304449_306038 or NC_022997_1_1464574_1463159 or NC_022997_1_2132187_2133518 or NC_022997_1_2981716_2983011 or NC_022997_1_2983044_2984450 or NC_022997_1_311837_310395 or NC_022997_1_507207_508493 or NC_022997_1_508551_509951 | -
glycine synthase | NAD + Glycine + Tetrahydrofolate -> CO2 + NH3 + NADH + 5-10-Methylenetetrahydrofolate | cytosol | 1.8.1.4, 1.6.4.3 | NC_022997_1_1464574_1463159 or NC_022997_1_2132187_2133518 or NC_022997_1_2983044_2984450 or NC_022997_1_311837_310395 or NC_022997_1_508551_509951 | -
Dihydrolipoamide:NAD+ oxidoreductase | NAD + Dihydrolipoamide <-> H+ + NADH + Lipoamide | cytosol | 1.8.1.4, 1.6.4.3 | NC_022997_1_1464574_1463159 or NC_022997_1_2132187_2133518 or NC_022997_1_2983044_2984450 or NC_022997_1_311837_310395 or NC_022997_1_508551_509951 | -
3-methyl-2-oxobutanoate:[dihydrolipoyllysine-residue (2-methylpropanoyl)transferase] lipoyllysine 2-oxidoreductase (decarboxylating, acceptor-2-methylpropanoylating) | H+ + 3-Methyl-2-oxobutanoate + Lipoamide -> CO2 + S-(2-Methylpropionyl)-dihydrolipoamide | cytosol | 1.2.4.4, 1.2.4.3 | NC_022997_1_305514_306509 | -
2-methylpropanoyl-CoA:enzyme N6-(dihydrolipoyl)lysine S-(2-methylpropanoyl)transferase | Isobutyryl-CoA + Dihydrolipoamide <-> CoA + S-(2-Methylpropionyl)-dihydrolipoamide | cytosol | 2.3.1.168 | - | -
rxn07431 | Lipoamide + 2-Methyl-1-hydroxypropyl-TPP <-> TPP + S-(2-Methylpropionyl)-dihydrolipoamide | cytosol | 1.2.4.4, 1.2.4.3 | NC_022997_1_305514_306509 | -
rxn07430 | H+ + TPP + 3-Methyl-2-oxobutanoate -> CO2 + 2-Methyl-1-hydroxypropyl-TPP | cytosol | 1.2.4.4, 1.2.4.3 | NC_022997_1_305514_306509 | -
rxn07432 | H+ + TPP + 4MOP -> CO2 + 3-Methyl-1-hydroxybutyl-TPP | cytosol | 1.2.4.4, 1.2.4.3 | NC_022997_1_305514_306509 | -
rxn07433 | Lipoamide + 3-Methyl-1-hydroxybutyl-TPP <-> TPP + S-(3-Methylbutanoyl)-dihydrolipoamide-E | cytosol | 1.2.4.4, 1.2.4.3 | NC_022997_1_305514_306509 | -
rxn07434 | H+ + TPP + 3MOP -> CO2 + 2-Methyl-1-hydroxybutyl-TPP | cytosol | 1.2.4.4, 1.2.4.3 | NC_022997_1_305514_306509 | -
rxn07435 | Lipoamide + 2-Methyl-1-hydroxybutyl-TPP <-> TPP + S-(2-Methylbutanoyl)-dihydrolipoamide-E | cytosol | 1.2.4.4, 1.2.4.3 | NC_022997_1_305514_306509 | -
(S)-2-methylbutanoyl-CoA:enzyme N6-(dihydrolipoyl)lysine S-(2-methylbutanoyl)transferase | Dihydrolipoamide + 2-Methylbutyryl-CoA <-> CoA + S-(2-Methylbutanoyl)-dihydrolipoamide-E | cytosol | 2.3.1.168 | - | -
3-methylbutanoyl-CoA:enzyme N6-(dihydrolipoyl)lysine S-(3-methylbutanoyl)transferase | Isovaleryl-CoA + Dihydrolipoamide <-> CoA + S-(3-Methylbutanoyl)-dihydrolipoamide-E | cytosol | 2.3.1.168 | - | -
4-methyl-2-oxopentanoate:[dihydrolipoyllysine-residue (2-methylpropanoyl)transferase] lipoyllysine 2-oxidoreductase (decarboxylating, acceptor-2-methylpropanoylating) | H+ + 4MOP + Lipoamide -> CO2 + S-(3-Methylbutanoyl)-dihydrolipoamide-E | cytosol | 1.2.4.4, 1.2.4.3 | NC_022997_1_305514_306509 | -
(S)-3-Methyl-2-oxopentanoate:[dihydrolipoyllysine-residue (2-methylpropanoyl)transferase] lipoyllysine 2-oxidoreductase (decarboxylating, acceptor-2-methylpropanoylating) | H+ + Lipoamide + 3MOP -> CO2 + S-(2-Methylbutanoyl)-dihydrolipoamide-E | cytosol | 1.2.4.4, 1.2.4.3 | NC_022997_1_305514_306509 | -
2-oxoadipate dehydrogenase complex | H+ + NAD + CoA + 2-Oxoadipate -> CO2 + NADH + Glutaryl-CoA | cytosol | 1.2.4.2 | NC_022997_1_504204_507110 or NC_022997_1_1464574_1463159 or NC_022997_1_2132187_2133518 or NC_022997_1_2983044_2984450 or NC_022997_1_311837_310395 or NC_022997_1_508551_509951 | -
branched chain alpha-keto acid dehydrogenase E2 subunit (din3) | Dihydrolipoamide + 2-Methylbutyryl-CoA <-> CoA + S-(2-Methylbutanoyl)-dihydrolipoamide | cytosol | 2.3.1.168 | - | -
branched chain alpha-keto acid dehydrogenase E2 subunit (din3) | Isovaleryl-CoA + Dihydrolipoamide <-> CoA + S-(3-Methylbutanoyl)-dihydrolipoamide | cytosol | 2.3.1.168 | - | -
dihydrolipoylprotein:NAD+ oxidoreductase | NAD + Dihydrolipolprotein <-> H+ + NADH + Lipoylprotein | cytosol | 1.8.1.4, 1.6.4.3 | NC_022997_1_1464574_1463159 or NC_022997_1_2132187_2133518 or NC_022997_1_2983044_2984450 or NC_022997_1_311837_310395 or NC_022997_1_508551_509951 | -
2-Oxoglutarate dehydrogenase complex | NAD + 2-Oxoglutarate + CoA -> CO2 + NADH + Succinyl-CoA | cytosol | 1.2.4.2 | NC_022997_1_504204_507110 or NC_022997_1_1464574_1463159 or NC_022997_1_2132187_2133518 or NC_022997_1_2983044_2984450 or NC_022997_1_311837_310395 or NC_022997_1_508551_509951 | -
enzyme N6-(dihydrolipoyl)lysine:NAD+ oxidoreductase | NAD + Dihydrolipoamide-E <-> H+ + NADH + Enzyme N6-(lipoyl)lysine | cytosol | 1.8.1.4, 1.6.4.3 | NC_022997_1_1464574_1463159 or NC_022997_1_2132187_2133518 or NC_022997_1_2983044_2984450 or NC_022997_1_311837_310395 or NC_022997_1_508551_509951 | -